ModelinRefCondition_5mta (SystemsBioinformatics/cbmpy): Exchange and demand reactions
Organism: an organism or community that the file does not name
61 reactions.

Boundary reactions, cytosol, leaves the system: 5-Methylthioadenosine; Glycogen; 5-Methylthio-5-deoxy-D-ribulose 1-phosphate; PHB granule; DNA 5-methylcytosine; Cyanophycin (multi-Larginyl-poli [L--aspartic acid]) polimer (n+2).
Boundary reactions, cytosol, both ways: DNA; Cyanophycin (multi-Larginyl-poli [L--aspartic acid]) polimer (n); Growing PHB granule; N1-(alpha-D-ribosyl)-5,6-dimethylbenzimidazole.
Boundary reactions, extracellular space, both ways: Phosphate; Fe3+; potassium; Sulfate; H2O; Cu2+; Fe2+; magnesium; Bicarbonate; O2; Sodium; Mn2+; Molybdate; Nitrate; nickel; Calcium; Co2+; H+; Zinc.
Boundary reactions, extracellular space, leaves the system: L-Alanine; L-Glutamate; L-Lysine; Glycine; Ammonium; L-Malate; Succinate; Spermidine; L-Histidine; Cyanate; H2; Pyruvate; L-Leucine; Acetate; Citrate; L-Serine; L-Glutamine; butane-2,3-diol; Putrescine; L-Arginine; D-Glucose; Fumarate; L-Proline; Ethanol; Urea; D-Fructose; CO2; Carbon monoxide; Sucrose; 2-Oxoglutarate; 2-(beta-D-Glucosyl)-sn-glycerol.
Boundary reactions, extracellular space, enters the system: Photon.